# De Novo Triacylglycerol Biosynthesis TG(24:1(15Z)/14:1(9Z)/20:2(11Z,14Z)) (SMP0145659)

Organism: Mus musculus
Category: Metabolite Pathway / Metabolic

## Description
A triglyceride (TG, triacylglycerol, TAG, or triacylglyceride) is an ester derived from glycerol and three fatty acids. Triglycerides are the main constituents of body fat in humans and other animals, as well as vegetable fat. They are also present in the blood to enable the bidirectional transference of adipose fat and blood glucose from the liver, and are a major component of human skin oils. (Wikipedia) De novo biosynthesis of triglycerides is also known as the phosphatidic acid pathway, and it is mainly associated with the liver and adipose tissue. All membrane-localized enzymes are coloured dark green in the image. First, dihydroxyacetone phosphate (or glycerone phosphate) from glycolysis is used by the cytosolic enzyme glycerol-3-phosphate dehydrogenase [NAD(+)] to synthesize sn-glycerol 3-phosphate. Second, the mitochondrial outer membrane enzyme glycerol-3-phosphate acyltransferase esterifies an acyl-group to the sn-1 position of sn-glycerol 3-phosphate to form 1-acyl-sn-glycerol 3-phosphate (lysophosphatidic acid or LPA). The next three steps are localized to the endoplasmic reticulum membrane. The enzyme 1-acyl-sn-glycerol-3-phosphate acyltransferase converts LPA into phosphatidic acid (1,2-diacyl-sn-glycerol 3-phosphate) by esterifying an acyl-group to the sn-2 position of the glycerol backbone. Next, magnesium-dependent phosphatidate phosphatase catalyzes the conversion of phosphatidic acid into diacylglycerol. Last, the enzyme diacylglycerol O-acyltransferase synthesizes triacylglycerol from diacylglycerol and a fatty acyl-CoA.

## Reactions among these elements
1. Dihydroxyacetone phosphate + NADH => Glycerol 3-phosphate + NAD; catalysed by Glycerol-3-phosphate dehydrogenase [NAD(+)], cytoplasmic (Gpd1)
2. Nervonoyl-CoA + Glycerol 3-phosphate => Coenzyme A + LysoPA(24:1(15Z)/0:0); catalysed by Glycerol-3-phosphate acyltransferase (Gpam)
3. LysoPA(24:1(15Z)/0:0) + Myristoleoyl-CoA => Coenzyme A + PA(24:1(15Z)/14:1(9Z)); catalysed by 1-Acyl-sn-glycerol-3-phosphate acyltransferase
4. PA(24:1(15Z)/14:1(9Z)) + Water => DG(24:1(15Z)/14:1(9Z)/0:0) + Phosphate; catalysed by Phosphatidate phosphatase
5. DG(24:1(15Z)/14:1(9Z)/0:0) + Eicosadienoyl-CoA => TG(24:1(15Z)/14:1(9Z)/20:2(11Z,14Z)) + Coenzyme A; catalysed by Diacylglycerol O-acyltransferase

## Proteins
Glycerol-3-phosphate dehydrogenase [NAD(+)], cytoplasmic (Gpd1, P13707)

## Metabolites
Coenzyme A; DG(24:1(15Z)/14:1(9Z)/0:0); Dihydroxyacetone phosphate; Eicosadienoyl-CoA; Glycerol 3-phosphate; Hydrogen Ion; LysoPA(24:1(15Z)/0:0); Myristoleoyl-CoA; NAD; NADH; Nervonoyl-CoA; PA(24:1(15Z)/14:1(9Z)); Phosphate; TG(24:1(15Z)/14:1(9Z)/20:2(11Z,14Z)); Water

## References
PMID 3027100, PMID 3755721, PMID 3015943, PMID 1721057, PMID 16682971, PMID 16141072, PMID 9299423, PMID 14656967, PMID 15367102, PMID 11792863, PMID 11138012, PMID 9789033